# Degradation of aromatic compounds - Sulfurimonas sediminis
KEGG pathway ssei01220
Organism: Sulfurimonas sediminis (Prokaryotes > Bacteria > Campylobacterota > Sulfurimonas)
Projected from a reference pathway through KEGG orthologs, so not all of it need apply to this organism.
Class: Pathway map

[Reactions]
Phenol => 4-Hydroxybenzoate. 4-Hydroxybenzoate <=> Phenol + CO2 (R01238, EC 4.1.1.61). Catalysed by flavin prenyltransferase: FJR45_06745.
